Oxidative Phosphorylation in an organism or community that the file does not name
Subsystem of GCF_964246095.1 (pascalaldo/bigg_models_data), a genome-scale metabolic model of an organism or community that the file does not name. It holds 11 reactions and 18 genes.
The model file names no subsystems; reactions are grouped by the subsystem or pathway that their identifiers have in BiGG, VMH, KEGG or MetaCyc, so a group may be only a fragment of its pathway.

- ADP [cytosol] + 4 H+ [periplasm] + Phosphate [cytosol] <=> ATP [cytosol] + H2O [cytosol] + 3 H+ [cytosol]. ATP synthase (four protons for one ATP) (periplasm) (EC 3.6.3.14), encoded by CLOINNGCF_964246095_07155 or (CLOINNGCF_964246095_07155 and CLOINNGCF_964246095_07160).
- ATP [cytosol] + Calcium [extracellular space] + H2O [cytosol] => ADP [cytosol] + Calcium [cytosol] + H+ [cytosol] + Phosphate [cytosol]. Calcium transport via ABC system (EC 3.6.3.8), encoded by CLOINNGCF_964246095_10440 or CLOINNGCF_964246095_13335.
- 2-Demethylmenaquinol 8 [cytosol] + Dimethyl sulfoxide [periplasm] => 2-Demethylmenaquinone 8 [cytosol] + Dimethyl sulfide [periplasm] + H2O [periplasm]. Dimethyl sulfoxide reductase (Demethylmenaquinol 8) (periplasm), encoded by CLOINNGCF_964246095_10240.
- 2 H+ [cytosol] + Nitrate [cytosol] + Ubiquinol-8 [cytosol] => H2O [cytosol] + 2 H+ [periplasm] + Nitrite [cytosol] + Ubiquinone-8 [cytosol]. Nitrate reductase (Ubiquinol-8) (periplasm), no gene assigned.
- 5 H+ + 3 Nicotinamide adenine dinucleotide - reduced + Nitrite => 2 H2O + 3 Nicotinamide adenine dinucleotide + Ammonium in the cytosol. Nitrite Reductase (NADH) (EC 1.7.1.15, 1.7.1.4), encoded by CLOINNGCF_964246095_00660 or CLOINNGCF_964246095_01745.
- Ubiquinol-8 [cytosol] + Tetrathionate [periplasm] => 2 H+ [periplasm] + Ubiquinone-8 [cytosol] + 2 Thiosulfate [periplasm]. Tetrathionate Dehydrogenase ubiquinone 8  periplasm, no gene assigned.
- H+ + Nicotinamide adenine dinucleotide phosphate - reduced + Oxidized thioredoxin => Nicotinamide adenine dinucleotide phosphate + Reduced thioredoxin in the cytosol. Thioredoxin reductase (NADPH) (EC 1.6.4.5, 1.8.1.9), encoded by CLOINNGCF_964246095_01165 or CLOINNGCF_964246095_08440 or CLOINNGCF_964246095_08445 or CLOINNGCF_964246095_10055 or CLOINNGCF_964246095_13495 or CLOINNGCF_964246095_15530 or CLOINNGCF_964246095_17205 or CLOINNGCF_964246095_17210 or CLOINNGCF_964246095_19105.
- 2 H+ [cytosol] + Menaquinol 8 [cytosol] + 0.5 O2 [cytosol] => H2O [cytosol] + 2 H+ [periplasm] + Menaquinone 8 [cytosol]. Cytochrome oxidase bd (menaquinol-8: 2 protons) (periplasm), encoded by CLOINNGCF_964246095_07430.
- H+ + Menaquinone 8 + Nicotinamide adenine dinucleotide phosphate - reduced => Menaquinol 8 + Nicotinamide adenine dinucleotide phosphate in the cytosol. NADPH Quinone Reductase (Menaquinone-8), encoded by CLOINNGCF_964246095_09830.
- Dimethyl sulfoxide [periplasm] + Menaquinol 8 [cytosol] => Dimethyl sulfide [periplasm] + H2O [periplasm] + Menaquinone 8 [cytosol]. Dimethyl sulfoxide reductase (Menaquinol 8) (periplasm), encoded by CLOINNGCF_964246095_10240.
- Menaquinol 8 + 2 O2 => 2 H+ + Menaquinone 8 + 2 Superoxide anion in the cytosol. Quinol monooxygenase (menaquinol 8), no gene assigned.

Genes: CLOINNGCF_964246095_07155, CLOINNGCF_964246095_07160, CLOINNGCF_964246095_10440, CLOINNGCF_964246095_13335, CLOINNGCF_964246095_07430, CLOINNGCF_964246095_10240, CLOINNGCF_964246095_09830, CLOINNGCF_964246095_00660, CLOINNGCF_964246095_01745, CLOINNGCF_964246095_01165, CLOINNGCF_964246095_08440, CLOINNGCF_964246095_08445, CLOINNGCF_964246095_10055, CLOINNGCF_964246095_13495, CLOINNGCF_964246095_15530, CLOINNGCF_964246095_17205, CLOINNGCF_964246095_17210, CLOINNGCF_964246095_19105